# Histidine metabolism - Brevundimonas sp. DS20
KEGG pathway brd00340
Organism: Brevundimonas sp. DS20 (Prokaryotes > Bacteria > Alphaproteobacteria > Brevundimonas)
The steps and any description are KEGG's general ones. This genome's genes are matched to them by orthology.
Class: Metabolism > Amino acid metabolism

## Histidine biosynthesis, PRPP => histidine (module M00026, complete in this genome)
1) 5-Phospho-alpha-D-ribose 1-diphosphate <=> 1-(5-Phospho-D-ribosyl)-ATP. 1-(5-Phospho-D-ribosyl)-ATP + Diphosphate <=> ATP + 5-Phospho-alpha-D-ribose 1-diphosphate (R01071, EC 2.4.2.17). Catalysed by ATP phosphoribosyltransferase: JL11_00630.
2) 1-(5-Phospho-D-ribosyl)-ATP => Phosphoribosyl-AMP. 1-(5-Phospho-D-ribosyl)-ATP + H2O <=> Phosphoribosyl-AMP + Diphosphate (R04035, EC 3.6.1.31). Catalysed by phosphoribosyl-AMP cyclohydrolase / phosphoribosyl-ATP pyrophosphohydrolase: JL11_00660.
3) Phosphoribosyl-AMP => 5-(5-Phospho-D-ribosylaminoformimino)-1-(5-phosphoribosyl)-imidazole-4-carboxamide. Phosphoribosyl-AMP + H2O <=> 5-(5-Phospho-D-ribosylaminoformimino)-1-(5-phosphoribosyl)-imidazole-4-carboxamide (R04037, EC 3.5.4.19). Catalysed by phosphoribosyl-AMP cyclohydrolase / phosphoribosyl-ATP pyrophosphohydrolase: JL11_00660.
4) 5-(5-Phospho-D-ribosylaminoformimino)-1-(5-phosphoribosyl)-imidazole-4-carboxamide <=> N-(5'-Phospho-D-1'-ribulosylformimino)-5-amino-1-(5''-phospho-D-ribosyl)-4-imidazolecarboxamide (R04640, EC 5.3.1.16). Catalysed by phosphoribosylformimino-5-aminoimidazole carboxamide ribotide isomerase: JL11_00650.
5) N-(5'-Phospho-D-1'-ribulosylformimino)-5-amino-1-(5''-phospho-D-ribosyl)-4-imidazolecarboxamide => D-erythro-1-(Imidazol-4-yl)glycerol 3-phosphate. N-(5'-Phospho-D-1'-ribulosylformimino)-5-amino-1-(5''-phospho-D-ribosyl)-4-imidazolecarboxamide + L-Glutamine <=> D-erythro-1-(Imidazol-4-yl)glycerol 3-phosphate + 1-(5'-Phosphoribosyl)-5-amino-4-imidazolecarboxamide + L-Glutamate (R04558, EC 4.3.2.10). Catalysed by imidazole glycerol-phosphate synthase subunit HisF: JL11_00655; imidazole glycerol-phosphate synthase subunit HisH: hisH (JL11_00645).
6) D-erythro-1-(Imidazol-4-yl)glycerol 3-phosphate => 3-(Imidazol-4-yl)-2-oxopropyl phosphate. D-erythro-1-(Imidazol-4-yl)glycerol 3-phosphate <=> 3-(Imidazol-4-yl)-2-oxopropyl phosphate + H2O (R03457, EC 4.2.1.19). Catalysed by imidazoleglycerol-phosphate dehydratase / histidinol-phosphatase: JL11_00640.
7) 3-(Imidazol-4-yl)-2-oxopropyl phosphate <=> L-Histidinol phosphate. L-Histidinol phosphate + 2-Oxoglutarate <=> 3-(Imidazol-4-yl)-2-oxopropyl phosphate + L-Glutamate (R03243, EC 2.6.1.9). Catalysed by histidinol-phosphate aminotransferase: JL11_01725.
8) L-Histidinol phosphate => L-Histidinol. L-Histidinol phosphate + H2O <=> L-Histidinol + Orthophosphate (R03013, EC 3.1.3.15). Catalysed by imidazoleglycerol-phosphate dehydratase / histidinol-phosphatase: JL11_00640.
9) L-Histidinol => L-Histidinal. L-Histidinol + NAD+ <=> L-Histidinal + NADH + H+ (R03012, EC 1.1.1.23). Catalysed by histidinol dehydrogenase: JL11_00635.
10) L-Histidinal => L-Histidine. L-Histidinal + H2O + NAD+ <=> L-Histidine + NADH + H+ (R01163, EC 1.1.1.23). Catalysed by histidinol dehydrogenase: JL11_00635.

## Histidine degradation, histidine => N-formiminoglutamate => glutamate (module M00045, complete in this genome)
1) L-Histidine => Urocanate. L-Histidine <=> Urocanate + Ammonia (R01168, EC 4.3.1.3). Catalysed by histidine ammonia-lyase: JL11_11610.
2) Urocanate => 4-Imidazolone-5-propanoate. 4-Imidazolone-5-propanoate <=> Urocanate + H2O (R02914, EC 4.2.1.49). Catalysed by urocanate hydratase: JL11_11605.
3) 4-Imidazolone-5-propanoate => N-Formimino-L-glutamate. 4-Imidazolone-5-propanoate + H2O <=> N-Formimino-L-glutamate (R02288, EC 3.5.2.7). Catalysed by imidazolonepropionase: JL11_11585.
4) N-Formimino-L-glutamate => N-Formyl-L-glutamate. N-Formimino-L-glutamate + H2O <=> N-Formyl-L-glutamate + Ammonia (R02286, EC 3.5.3.13). Catalysed by formimidoylglutamate deiminase: JL11_11595.
5) N-Formyl-L-glutamate => L-Glutamate. N-Formyl-L-glutamate + H2O <=> Formate + L-Glutamate (R00525, EC 3.5.1.68). Catalysed by N-formylglutamate deformylase: JL11_11600.

## Further reactions
  L-Glutamate + L-Cysteine => gamma-L-Glutamyl-L-cysteine. ATP + L-Glutamate + L-Cysteine <=> ADP + Orthophosphate + gamma-L-Glutamyl-L-cysteine (R00894, EC 6.3.2.2). Catalysed by glutamate---cysteine ligase: JL11_16230.
  N-Methylhistamine => Methylimidazole acetaldehyde. N-Methylhistamine + H2O + Oxygen <=> Methylimidazole acetaldehyde + Ammonia + Hydrogen peroxide (R04674, EC 1.4.3.4). Catalysed by monoamine oxidase: JL11_00870.

## Modules complete in this genome
  Histidine biosynthesis, PRPP => histidine (M00026)
  Histidine degradation, histidine => N-formiminoglutamate => glutamate (M00045)
